Cardiolipin Biosynthesis CL(20:4(5Z,8Z,11Z,14Z)/16:0/22:5(4Z,7Z,10Z,13Z,16Z)/20:4(5Z,8Z,11Z,14Z)) (SMP0029587, PW030464)

Organism: Homo sapiens
Category: Metabolic

Reactions and transport
1. NADH + Dihydroxyacetone phosphate + Hydrogen Ion => NAD + Glycerol 3-phosphate; catalysed by Glycerol-3-phosphate dehydrogenase [NAD(+)], cytoplasmic (GPD1)
2. Arachidonyl-CoA + Glycerol 3-phosphate => Coenzyme A + LPA(20:4(5Z,8Z,11Z,14Z)/0:0); catalysed by Glycerol-3-phosphate acyltransferase 1, mitochondrial (GPAM)
3. LPA(20:4(5Z,8Z,11Z,14Z)/0:0) + Palmityl-CoA => Coenzyme A + PA(20:4(5Z,8Z,11Z,14Z)/16:0); catalysed by 1-acyl-sn-glycerol-3-phosphate acyltransferase epsilon (AGPAT5)
4. Cytidine triphosphate + PA(20:4(5Z,8Z,11Z,14Z)/16:0) => Pyrophosphate + CDP-DG(20:4(5Z,8Z,11Z,14Z)/16:0); catalysed by Phosphatidate cytidylyltransferase 2 (CDS2); EC 2.7.7.41
5. Glycerol 3-phosphate + CDP-DG(20:4(5Z,8Z,11Z,14Z)/16:0) => Cytidine monophosphate + PGP(20:4(5Z,8Z,11Z,14Z)/16:0); catalysed by CDP-diacylglycerol--glycerol-3-phosphate 3-phosphatidyltransferase, mitochondrial (PGS1); EC 2.7.8.5
6. Water + PGP(20:4(5Z,8Z,11Z,14Z)/16:0) => PG(20:4(5Z,8Z,11Z,14Z)/16:0) + Phosphate; catalysed by Phosphatidylglycerophosphatase and protein-tyrosine phosphatase 1 (PTPMT1)
7. CDP-DG(22:5(4Z,7Z,10Z,13Z,16Z)/20:4(5Z,8Z,11Z,14Z)) + PG(20:4(5Z,8Z,11Z,14Z)/16:0) => Cytidine monophosphate + CL(20:4(5Z,8Z,11Z,14Z)/16:0/22:5(4Z,7Z,10Z,13Z,16Z)/20:4(5Z,8Z,11Z,14Z)); catalysed by Cardiolipin synthase (CRLS1)

Linked pathways
Glycolysis via Dihydroxyacetone phosphate

Proteins
Phosphatidate cytidylyltransferase 2 (CDS2, O95674); Cardiolipin synthase (CRLS1, Q9UJA2); CDP-diacylglycerol--glycerol-3-phosphate 3-phosphatidyltransferase, mitochondrial (PGS1, Q32NB8); Glycerol-3-phosphate acyltransferase 1, mitochondrial (GPAM, Q9HCL2); Glycerol-3-phosphate dehydrogenase [NAD(+)], cytoplasmic (GPD1, P21695); Phosphatidylglycerophosphatase and protein-tyrosine phosphatase 1 (PTPMT1, Q8WUK0); 1-acyl-sn-glycerol-3-phosphate acyltransferase epsilon (AGPAT5, Q9NUQ2)

Metabolites
Arachidonyl-CoA; CDP-DG(20:4(5Z,8Z,11Z,14Z)/16:0); CDP-DG(22:5(4Z,7Z,10Z,13Z,16Z)/20:4(5Z,8Z,11Z,14Z)); CL(20:4(5Z,8Z,11Z,14Z)/16:0/22:5(4Z,7Z,10Z,13Z,16Z)/20:4(5Z,8Z,11Z,14Z)); Coenzyme A; Cytidine monophosphate; Cytidine triphosphate; Dihydroxyacetone phosphate; Glycerol 3-phosphate; Hydrogen Ion; LPA(20:4(5Z,8Z,11Z,14Z)/0:0); NAD; NADH; PA(20:4(5Z,8Z,11Z,14Z)/16:0); PG(20:4(5Z,8Z,11Z,14Z)/16:0); PGP(20:4(5Z,8Z,11Z,14Z)/16:0); Palmityl-CoA; Phosphate; Pyrophosphate; Water

Summary
Cardiolipin (CL) is an important component of the inner mitochondrial membrane where it constitutes about 20% of the total lipid composition. It is essential for the optimal function of numerous enzymes that are involved in mitochondrial energy metabolism. (Wikipedia) Cardiolipin biosynthesis occurs mainly in the mitochondria, but there also exists an alternative synthesis route for CDP-diacylglycerol that takes place in the endoplasmic reticulum. This second route may supplement this pathway. All membrane-localized enzymes are coloured dark green in the image. First, dihydroxyacetone phosphate (or glycerone phosphate) from glycolysis is used by the cytosolic enzyme glycerol-3-phosphate dehydrogenase [NAD(+)] to synthesize sn-glycerol 3-phosphate. Second, the mitochondrial outer membrane enzyme glycerol-3-phosphate acyltransferase esterifies an acyl-group to the sn-1 position of sn-glycerol 3-phosphate to form 1-acyl-sn-glycerol 3-phosphate (lysophosphatidic acid or LPA). Third, the enzyme 1-acyl-sn-glycerol-3-phosphate acyltransferase converts LPA into phosphatidic acid (PA or 1,2-diacyl-sn-glycerol 3-phosphate) by esterifying an acyl-group to the sn-2 position of the glycerol backbone. PA is then transferred to the inner mitochondrial membrane to continue cardiolipin synthesis. Fourth, magnesium-dependent phosphatidate cytidylyltransferase catalyzes the conversion of PA into CDP-diacylglycerol. Fifth, CDP-diacylglycerol--glycerol-3-phosphate 3-phosphatidyltransferase synthesizes phosphatidylglycerophosphate (PGP). Sixth, phosphatidylglycerophosphatase and protein-tyrosine phosphatase dephosphorylates PGP to form phosphatidylglycerol (PG). Last, cardiolipin synthase catalyzes the synthesis of cardiolipin by transferring a phosphatidyl group from a second CDP-diacylglycerol to PG. It requires a divalent metal cation cofactor.

References
PMID 16678169, PMID 21173190, PMID 22409430, PMID 18238778, PMID 16460752, PMID 24549054, PMID 7772607, PMID 14702039, PMID 17974005